Arginine and proline metabolism in Homo sapiens
Subsystem of blankName (saracardoso/Metabolic_Models), a genome-scale metabolic model of Homo sapiens. It holds 65 reactions and 53 genes.

- citrulline + H+ + Pi → carbamoyl-phosphate + ornithine in the mitochondria. MAR03809 (EC 2.1.3.3), encoded by OTC. PMID 12788037, 893420. Closed in the default model.
- AKG + ornithine ⇌ glutamate + L-glutamate 5-semialdehyde in the mitochondria. MAR03807 (EC 2.6.1.13), encoded by OAT. PMID 11465067, 3816496, 6819292.
- glutamate + 2 H+ + NADH ⇌ H2O + L-glutamate 5-semialdehyde + NAD+ in the mitochondria. MAR03806 (EC 1.5.1.12), encoded by ALDH4A1. PMID 1286669, 2211729.
- ATP + glutamate → ADP + glutamyl-5-phosphate in the mitochondria. MAR03895 (EC 2.7.2.11), encoded by ALDH18A1. PMID 10736367, 8761662.
- glutamyl-5-phosphate + H+ + NADPH → L-glutamate 5-semialdehyde + NADP+ + Pi in the mitochondria. MAR03897 (EC 1.2.1.41), encoded by ALDH18A1. PMID 10736367, 8761662.
- acetyl-CoA + glutamate → CoA + H+ + N-acetyl-L-glutamate in the mitochondria. MAR08416, encoded by NAGS. Closed in the default model.
- arginine + H2O → ornithine + urea in the cytosol. MAR03816 (EC 3.5.3.1), encoded by ARG2 or ARG1. PMID 12055339, 3583682, 743206, 9144563. Closed in the default model.
- H+ + ornithine → CO2 + putrescine in the cytosol. MAR04212 (EC 4.1.1.17), encoded by ODC1. PMID 10623504, 15670771, 6853503, 8608396.
- putrescine + S-adenosylmethioninamine → 5-methylthioadenosine + H+ + spermidine in the cytosol. MAR04075 (EC 2.5.1.16), encoded by SRM. PMID 2730590, 3109311.
- 5-methylthioadenosine + Pi → adenine + methylthioribose-1p in the cytosol. MAR05384 (EC 2.4.2.28), encoded by MTAP. PMID 1903946, 415762, 5378381, 7732755.
- S-adenosylmethioninamine + spermidine → 5-methylthioadenosine + H+ + spermine in the cytosol. MAR04077 (EC 2.5.1.16, 2.5.1.22), encoded by SMS or SRM. PMID 2730590, 3109311.
- CoA + H+ + N1-acetylspermidine ⇌ acetyl-CoA + spermidine in the cytosol. MAR06938 (EC 2.3.1.57), encoded by SAT1 or SAT2. PMID 10978316.
- CoA + H+ + N8-acetylspermidine ⇌ acetyl-CoA + spermidine in the cytosol. MAR06940, no gene assigned.
- acetyl-CoA + putrescine → CoA + H+ + N-acetylputrescine in the cytosol. MAR08603 (EC 2.3.1.57), encoded by SAT1 or SAT2.
- H2O + N-acetylputrescine + O2 → H+ + H2O2 + N4-acetylaminobutanal + NH3 in the cytosol. MAR08604 (EC 1.4.3.4), encoded by AOC1 or MAOB or AOC3 or AOC2 or MAOA.
- H2O + N4-acetylaminobutanal + NAD+ → 4-acetamidobutanoate + 2 H+ + NADH in the cytosol. MAR08605 (EC 1.2.1.3), encoded by ALDH3A2 or ALDH2 or ALDH1B1 or ALDH9A1 or ALDH7A1.
- dehydrospermidine + H+ + NADH ⇌ NAD+ + spermidine in the cytosol. MAR06965 (EC 2.5.1.46), encoded by DHPS. PMID 9188485, 9188485, 9188485, 9188485.
- H2O + O2 + putrescine → 4-aminobutanal + H+ + H2O2 + NH3 in the cytosol. MAR08606 (EC 1.4.3.22), encoded by AOC1 or AOC2. Closed in the default model.
- H2O + N-acetylornithine ⇌ acetate + ornithine in the cytosol. MAR08425 (EC 3.5.1.14), encoded by ABHD14A-ACY1 or ACY1.
- arginine + H2O → citrulline + H+ + NH3 in the cytosol. MAR03832 (EC 3.5.3.6), no gene assigned. Closed in the default model.
- CO2 + H2O → H+ + HCO3- in the mitochondria. MAR03956 (EC 4.2.1.1), encoded by CA5B or CA5A.
- H+ + SAM → CO2 + S-adenosylmethioninamine in the cytosol. MAR04073 (EC 4.1.1.50), encoded by AMD1. PMID 1764068.
- arginine + H+ + NADPH + O2 → H2O + N-(omega)-hydroxyarginine + NADP+ in the cytosol. MAR04190 (EC 1.14.13.39), encoded by NOS2 or NOS1 or NOS3. PMID 11125020, 7515853. Closed in the default model.
- 2 N-(omega)-hydroxyarginine + NADPH + 2 O2 → 2 citrulline + H+ + 2 H2O + NADP+ + 2 NO in the cytosol. MAR03993 (EC 1.14.13.39), encoded by NOS2 or NOS1 or NOS3. Closed in the default model.
- arginine + H+ → agmatine + CO2 in the mitochondria. MAR04191 (EC 4.1.1.19), encoded by AZIN2. PMID 10800966, 14738999. Closed in the default model.
- agmatine + H2O → putrescine + urea in the mitochondria. MAR04424 (EC 3.5.3.11), encoded by AGMAT. PMID 11804860, 14648699.
- H+ + ornithine → CO2 + putrescine in the extracellular. MAR04422 (EC 4.1.1.17), encoded by ODC1. PMID 10623504, 15670771, 6853503, 8608396.
- H2O + O2 + putrescine → 4-aminobutanal + H+ + H2O2 + NH3 in the extracellular. MAR04423 (EC 1.4.3.10, 1.4.3.6), encoded by AOC1 or AOC3 or AOC2. PMID 12072962, 15795708, 17006978, 6403048. Closed in the default model.
- creatine + H+ + SAH ⇌ guanidinoacetate + SAM in the cytosol. MAR04583 (EC 2.1.1.2), encoded by GAMT. PMID 11165387, 12969151, 13192118, 15465786, 8547310.
- H2O + O2 + spermine → H+ + H2O2 + NH3 + spermine monoaldehyde in the extracellular. MAR06932 (EC 1.4.3.6, 1.4.3.21, 1.4.3.22), encoded by AOC1 or AOC3 or AOC2. PMID 7040832, 10047787. Closed in the default model.
- H2O + O2 + spermine monoaldehyde → H+ + H2O2 + NH3 + spermine dialdehyde in the extracellular. MAR06935 (EC 1.4.3.6, 1.4.3.21, 1.4.3.22), encoded by AOC1 or AOC3 or AOC2. PMID 10047787, 7040832. Closed in the default model.
- H2O + O2 + spermidine → H+ + H2O2 + NH3 + spermidine monoaldehyde 1 in the extracellular. MAR06942 (EC 1.4.3.6, 1.4.3.21, 1.4.3.22), encoded by AOC1 or AOC3 or AOC2. PMID 10047787, 7040832. Closed in the default model.
- H2O + O2 + spermidine monoaldehyde 1 → H+ + H2O2 + NH3 + spermidine dialdehyde in the extracellular. MAR06948 (EC 1.4.3.6, 1.4.3.21, 1.4.3.22), encoded by AOC1 or AOC3 or AOC2. PMID 7040832, 10047787. Closed in the default model.
- H2O + O2 + spermidine → H+ + H2O2 + NH3 + spermidine monoaldehyde 2 in the extracellular. MAR06945 (EC 1.4.3.6, 1.4.3.21, 1.4.3.22), encoded by AOC1 or AOC3 or AOC2. PMID 7040832, 10047787. Closed in the default model.
- H2O + O2 + spermidine monoaldehyde 2 → H+ + H2O2 + NH3 + spermidine dialdehyde in the extracellular. MAR06951 (EC 1.4.3.6, 1.4.3.21, 1.4.3.22), encoded by AOC1 or AOC3 or AOC2. PMID 10047787, 7040832. Closed in the default model.
- 1,3-diaminopropane + 1-pyrroline ⇌ dehydrospermidine in the cytosol. MAR06966 (EC 2.5.1.46), encoded by DHPS. PMID 9188485, 9188485, 9188485, 9188485.
- arginine + H2O → ornithine + urea in the mitochondria. MAR08426 (EC 3.5.3.1), encoded by ARG2 or ARG1. Closed in the default model.
- ADP + creatine-phosphate + H+ → ATP + creatine in the mitochondria. MAR08427 (EC 2.7.3.2), encoded by CKM or CKMT2 or CKB or CKMT1A or CKMT1B. Closed in the default model.
- creatine-phosphate → creatinine + Pi in the cytosol. MAR08431, no gene assigned.
- FAD + sarcosine + THF → 5,10-methylene-THF + FADH2 + glycine in the mitochondria. MAR08432 (EC 1.5.8.3), encoded by SARDH.
- 2,3-diketo-5-methylthiopentyl-1-phosphate + H2O + O2 → 4-methylthio-2-oxobutanoic acid + formate + 2 H+ + Pi in the cytosol. 2, 3-Diketo-5-Methylthio-1-Phosphopentane Degradation Reaction, no gene assigned. PMID 2543672. Closed in the default model.
- 4-methylthio-2-oxobutanoic acid + glutamine + 2 H+ → glutamate + methionine in the cytosol. MAR08607, no gene assigned. Closed in the default model.
- arginine + 2 NADPH + 2 O2 → citrulline + 2 H2O + 2 NADP+ + NO in the cytosol. L-Arginine, NADPH:Oxygen Oxidoreductase (Nitric-Oxide-Forming) (EC 1.14.13.39), encoded by NOS2 or NOS1 or NOS3. PMID 11125020, 7515853.
- 1-pyrroline-5-carboxylate + H+ + H2O → L-glutamate 5-semialdehyde in the cytosol. MAR03819 (EC 1.5.1.12), encoded by ALDH4A1. Closed in the default model.
- 1-pyrroline-5-carboxylate + H+ + H2O → L-glutamate 5-semialdehyde in the mitochondria. MAR03820 (EC 1.5.1.12), encoded by ALDH4A1. PMID 1286669, 2211729, 8621661. Closed in the default model.
- 1-pyrroline-5-carboxylate + 2 H+ + NADPH → NADP+ + proline in the cytosol. MAR03833 (EC 1.5.1.2), encoded by PYCR3 or PYCR2 or PYCR1 or LEFTY1. PMID 12514185, 2722838, 3768405, 6250440. Closed in the default model.
- AKG + O2 + proline → CO2 + succinate + trans-4-hydroxy-L-proline in the cytosol. MAR04776 (EC 1.14.11.2), encoded by P4HA2 or P4HA1 or P4HA3.
- NAD+ + trans-4-hydroxy-L-proline → 2 H+ + L-1-pyrroline-3-hydroxy-5-carboxylate + NADH in the cytosol. MAR04778 (EC 1.5.1.2), encoded by PYCR3 or PYCR2 or PYCR1 or LEFTY1. PMID 12514185, 3768405, 6250440, 675382. Closed in the default model.
- NADP+ + trans-4-hydroxy-L-proline → 2 H+ + L-1-pyrroline-3-hydroxy-5-carboxylate + NADPH in the cytosol. MAR04780 (EC 1.5.1.2), encoded by PYCR3 or PYCR2 or PYCR1 or LEFTY1. PMID 12514185, 3768405, 6250440, 675382. Closed in the default model.
- FAD + proline → 1-pyrroline-5-carboxylate + FADH2 + H+ in the cytosol. MAR08610 (EC 1.5.99.8), encoded by PRODH2. Closed in the default model.
- 1-pyrroline-5-carboxylate + 2 H+ + NADH → NAD+ + proline in the cytosol. MAR03835 (EC 1.5.1.2), encoded by PYCR3 or PYCR2 or PYCR1 or LEFTY1. PMID 12376638, 12514185, 16730026, 3768405, 6250440, 9003320. Closed in the default model.
- 1-pyrroline-5-carboxylate + 2 H+ + NADH → NAD+ + proline in the mitochondria. MAR03837 (EC 1.5.1.2), encoded by PYCR3 or PYCR2 or PYCR1 or LEFTY1. Closed in the default model.
- AKG + O2 + proline → CO2 + succinate + trans-4-hydroxy-L-proline in the mitochondria. MAR04777 (EC 1.14.11.2), encoded by P4HA2 or P4HA1 or P4HA3. Closed in the default model.
- NAD+ + trans-4-hydroxy-L-proline → 2 H+ + L-1-pyrroline-3-hydroxy-5-carboxylate + NADH in the mitochondria. MAR04779 (EC 1.5.1.2), encoded by PYCR3 or PYCR2 or PYCR1 or LEFTY1. PMID 12514185, 3768405, 6250440, 675382. Closed in the default model.
- 2 H2O + L-1-pyrroline-3-hydroxy-5-carboxylate + NAD+ → H+ + L-erythro-4-hydroxyglutamate + NADH in the mitochondria. MAR04784 (EC 1.5.1.12), encoded by ALDH4A1. PMID 1286669, 15535970, 2211729. Closed in the default model.
- AKG + L-erythro-4-hydroxyglutamate → 4-hydroxy-2-oxoglutarate + glutamate in the mitochondria. MAR04786 (EC 2.6.1.1, 2.6.1.23), encoded by GOT1 or GOT2. Closed in the default model.
- 4-hydroxy-2-oxoglutarate → glyoxalate + pyruvate in the mitochondria. MAR04787 (EC 4.1.3.16), encoded by HOGA1. Closed in the default model.
- 2 H+ + L-erythro-4-hydroxyglutamate + NADH → H2O + L-4-hydroxyglutamate semialdehyde + NAD+ in the mitochondria. MAR08097 (EC 1.5.1.12), encoded by ALDH4A1. Closed in the default model.
- L-erythro-4-hydroxyglutamate + OAA → 4-hydroxy-2-oxoglutarate + aspartate in the mitochondria. MAR08098 (EC 2.6.1.21), encoded by GOT2. Closed in the default model.
- 2 H2O + L-1-pyrroline-3-hydroxy-5-carboxylate + NADP+ → H+ + L-erythro-4-hydroxyglutamate + NADPH in the mitochondria. MAR04785 (EC 1.5.1.12), encoded by ALDH4A1. PMID 1286669, 2211729. Closed in the default model.
- H+ + H2O + L-1-pyrroline-3-hydroxy-5-carboxylate → L-4-hydroxyglutamate semialdehyde in the mitochondria. MAR08096 (EC 1.5.1.12), encoded by ALDH4A1. Closed in the default model.
- NADP+ + trans-4-hydroxy-L-proline → 2 H+ + L-1-pyrroline-3-hydroxy-5-carboxylate + NADPH in the mitochondria. MAR04781 (EC 1.5.1.2), encoded by PYCR3 or PYCR2 or PYCR1 or LEFTY1. PMID 12514185, 3768405, 6250440, 675382. Closed in the default model.
- FAD + proline → 1-pyrroline-5-carboxylate + FADH2 + H+ in the mitochondria. MAR08611 (EC 1.5.99.8), encoded by PRODH or PRODH2. Closed in the default model.
- 1-pyrroline-5-carboxylate + H+ + ubiquinol → proline + ubiquinone in the mitochondria. MAR03838 (EC 1.5.99.8), encoded by PRODH or PRODH2. PMID 18506409. Closed in the default model.
- 1-pyrroline-5-carboxylate + 2 H+ + NADPH → NADP+ + proline in the mitochondria. MAR08609 (EC 1.5.1.2), encoded by PYCR3 or PYCR2 or PYCR1 or LEFTY1. Closed in the default model.

Genes: ALDH4A1, OAT, OTC, ARG2, ARG1, PYCR3, PYCR2, PYCR1, LEFTY1, PRODH, PRODH2, ALDH18A1, CA5B, CA5A, NOS2, NOS1, NOS3, AMD1, SRM, SMS, AZIN2, ODC1, AOC1, AOC3, AOC2, AGMAT, GAMT, P4HA2, P4HA1, P4HA3, GOT1, GOT2, HOGA1, MTAP, SAT1, SAT2, DHPS, NAGS, ABHD14A-ACY1, ACY1, CKM, CKMT2, CKB, CKMT1A, CKMT1B, SARDH, MAOB, MAOA, ALDH3A2, ALDH2, ALDH1B1, ALDH9A1, ALDH7A1